One subsystem of AGORA2 Staphylococcus aureus D30, a genome-scale metabolic model of Staphylococcus aureus D30, version 2.01: 5 reactions and 5 genes.

reaction | equation | compartment | EC | gene rule | PMID
Hydroxymethylglutaryl CoA synthase | CoA + H+ + Hydroxymethylglutaryl-CoA <-> Acetoacetyl-CoA + Acetyl-CoA + H2O | cytosol | 2.3.3.10 | SAD30_RS15040 | -
Mevalonate Kinase (ATP) Cytosol | ATP + (R)-mevalonate -> (R)-5-phosphonatomevalonate(3-) + ADP + H+ | cytosol | - | SAD30_RS13050 | -
Phosphomevalonate Kinase, Cytosol | (R)-5-phosphonatomevalonate(3-) + ATP -> (R)-5-Diphosphomevalonate + ADP | cytosol | - | SAD30_RS13060 | -
Diphosphomevalonate Decarboxylase, Cytosol | (R)-5-Diphosphomevalonate + ATP -> ADP + CO2 + Isopentenyl diphosphate + phosphate | cytosol | - | SAD30_RS13055 | -
Isopentenyl-Diphosphate D-Isomerase | Isopentenyl diphosphate <-> Dimethylallyl diphosphate | cytosol | 5.3.3.2 | SAD30_RS13545 | -

Subsystem: Squalene and cholesterol synthesis